One subsystem of Gut microbiome atlas model msp_0436, a genome-scale metabolic model of Blautia obeum (metagenomic species pangenome msp_0436): 12 reactions.
The model file names no subsystems; reactions are grouped by the subsystem or pathway that their identifiers have in BiGG, VMH, KEGG or MetaCyc, so a group may be only a fragment of its pathway.

1. Propinol adenylate:CoA ligase (AMP-forming), EC 6.2.1.1, 6.2.1.17
   CoA + Propionyladenylate → AMP + Propionyl-CoA  (cytosol)

2. acetyl-CoA:phosphate acetyltransferase, EC 2.3.1.8
   Phosphate + H+ + Propionyl-CoA ⇌ CoA + Propionyl phosphate  (cytosol)

3. ATP:acetate phosphotransferase, EC 2.7.2.1, 2.7.2.15
   ADP + Propionyl phosphate → ATP + H+ + Propionate  (cytosol)

4. Acetyl-CoA:propanoate CoA-transferase, EC 2.8.3.1
   Propionate + Lactoyl-CoA ⇌ Propionyl-CoA + L-Lactate  (cytosol)

5. 1-Aminocyclopropane-1-carboxylate endolyase (deaminating), EC 3.5.99.7
   H2O + 1-Aminocyclopropane-1-carboxylate → NH3 + 2-Oxobutyrate  (cytosol)

6. Acetyl-CoA:formate C-acetyltransferase, EC 2.3.1.54
   CoA + 2-Oxobutyrate → Formate + Propionyl-CoA  (cytosol)

7. Glycerone-phosphate phospho-lyase, EC 4.2.3.3
   Glycerone-phosphate → Phosphate + H+ + 2-Oxopropanal  (cytosol)

8. Propanoate:CoA ligase (AMP-forming), EC 6.2.1.1, 6.2.1.17
   PPi + Propionyladenylate → ATP + H+ + Propionate  (cytosol)

9. Acetoacetyl-CoA:acetate CoA-transferase, EC 2.8.3.8
   Acetate + Acetoacetyl-CoA ⇌ Acetyl-CoA + Acetoacetate  (cytosol)

10. Propane-1,2-diol:NAD+ oxidoreductase, EC 1.1.1.77
   NADH + H+ + L-Lactaldehyde → NAD + 1,2-Propanediol  (cytosol)

11. Propane-1,2-diol hydro-lyase, EC 4.2.1.28
   1,2-Propanediol → H2O + Propanal  (cytosol)

12. Propane-1,3-diol:NAD+ 1-oxidoreductase, EC 1.1.1.202
   NADH + H+ + Propanal → NAD + Optal  (cytosol)

Subsystem: Propanoate metabolism